SRR9220085.asm1 (Gibbons-Lab/2021_microbiome_course_data): Glutamate metabolism
Organism: an organism or community that the file does not name
7 reactions and 13 genes.
The model file names no subsystems; reactions are grouped by the subsystem or pathway that their identifiers have in BiGG, VMH, KEGG or MetaCyc, so a group may be only a fragment of its pathway.

reaction | equation | compartment | EC | gene rule | PMID
UDPACGLP: UDP N acetylglucosamine diphosphorylase | N-Acetyl-D-glucosamine 1-phosphate + H+ + UTP <-> Diphosphate + UDP-N-acetyl-D-galactosamine | cytosol | 2.7.7.23 | k141_11_358 | -
GLNS: Glutamine synthetase | ATP + L-Glutamate + Ammonium -> ADP + L-Glutamine + H+ + Phosphate | cytosol | 6.3.1.2 | k141_11_531 or k141_20_154 | -
GLUN: Glutaminase | L-Glutamine + H2O -> L-Glutamate + Ammonium | cytosol | 1.4.1.13, 1.4.7.1, 3.5.1.2, 3.5.1.38, 4.3.3.6, 6.3.4.2, 6.3.5.2, 6.3.5.4, 6.3.5.5 | k141_11_250 or k141_11_322 or k141_11_79 or k141_11_80 or (k141_17_100 and k141_17_101) | -
GLUDxi: Glutamate dehydrogenase  NAD | L-Glutamate + H2O + NAD+ <-> 2-Oxoglutarate + H+ + NADH + Ammonium | cytosol | 1.4.1.2, 1.4.1.3, 1.4.1.4 | k141_23_453 | -
GLUDy: Glutamate dehydrogenase (NADP) | L-Glutamate + H2O + NADP+ <-> 2-Oxoglutarate + H+ + NADPH + Ammonium | cytosol | 1.4.1.13, 1.4.1.3, 1.4.1.4 | k141_23_453 or (k141_11_321 and k141_23_415) | -
GLUSx: Glutamate synthase  NADH2 | 2-Oxoglutarate + L-Glutamine + H+ + NADH -> 2 L-Glutamate + NAD+ | cytosol | 1.4.1.14 | k141_10_19 or k141_11_321 or k141_11_322 or (k141_11_321 and k141_11_322) | -
GLUSy: Glutamate synthase (NADPH) | 2-Oxoglutarate + L-Glutamine + H+ + NADPH -> 2 L-Glutamate + NADP+ | cytosol | 1.4.1.13 | k141_10_19 or k141_11_321 or k141_11_322 or (k141_11_321 and k141_11_322) or (k141_11_321 and k141_23_415) | -

Genes: k141_11_531, k141_20_154, k141_23_453, k141_11_321, k141_23_415, k141_11_250, k141_11_322, k141_11_79, k141_11_80, k141_17_100, k141_17_101, k141_10_19, k141_11_358